Gut microbiome atlas model msp_1205: Chloroalkane and chloroalkene degradation
Organism: Comamonas kerstersii (metagenomic species pangenome msp_1205)
6 reactions.
The model file names no subsystems; reactions are grouped by the subsystem or pathway that their identifiers have in BiGG, VMH, KEGG or MetaCyc, so a group may be only a fragment of its pathway.

- H2O + Dutch liquid ⇌ H+ + Cl- + 2-Chloroethanol in the cytosol. 1,2-Dichloroethane halidohydrolase (EC 3.8.1.5), no gene assigned.
- H2O + trans-1,3-Dichloropropene ⇌ H+ + Cl- + trans-3-Chloro-2-propene-1-ol in the cytosol. trans-1,3-Dichloropropene chlorohydrolase (EC 3.8.1.5), no gene assigned.
- H2O + cis-1,3-Dichloropropene ⇌ H+ + Cl- + cis-3-Chloro-2-propene-1-ol in the cytosol. cis-1,3-Dichloropropene chlorohydrolase (EC 3.8.1.5), no gene assigned.
- NAD + cis-3-Chloro-2-propene-1-ol ⇌ NADH + H+ + cis-3-Chloroallyl aldehyde in the cytosol. cis-3-Chloro-2-propene-1-ol:NAD+ oxidoreductase (EC 1.1.1.1), no gene assigned.
- NAD + trans-3-Chloro-2-propene-1-ol ⇌ NADH + H+ + 3-Chloroallyl aldehyde in the cytosol. trans-3-Chloro-2-propene-1-ol:NAD+ oxidoreductase (EC 1.1.1.1), no gene assigned.
- H2O + Ethylene oxide → 1,2-Ethanediol in the cytosol. ethylene oxide hydrolase (EC 3.3.2.10), no gene assigned.